heparin degradation in an organism or community that the file does not name
Subsystem of metaCycRxns (SysBioChalmers/RAVEN), a genome-scale metabolic model of an organism or community that the file does not name. It holds 5 reactions.

1. RXN-16483, EC 3.1.6.13
   4-deoxy-2-O-sulfo-beta-L-erythro-hex-4-enopyranuronosyl-(1,4)-D-N-sulfoglucosamine 6-O-sulfate + H2O => 4-deoxy-beta-L-erythro-hex-4-enopyranuronosyl-(1,4)-D-N-sulfoglucosamine 6-O-sulfate + H+ + Sulfate
   Evidence: PMID 4730325

2. RXN-16484, EC 3.2.1.56
   4-deoxy-beta-L-erythro-hex-4-enopyranuronosyl-(1,4)-D-N-sulfoglucosamine 6-O-sulfate + H2O => 5-Dehydro-4-deoxy-D-glucuronate + N,6-O-disulfo-D-glucosamine
   Evidence: PMID 4730325

3. 2-N,6-O-disulfo-D-glucosamine 6-sulfohydrolase (DISULFOGLUCOSAMINE-6-SULFATASE-RXN), EC 3.1.6.11
   N,6-O-disulfo-D-glucosamine + H2O => N-sulfo-D-glucosamine + H+ + Sulfate

4. 2-desoxy-D-glucoside-2-sulphamate sulphohydrolase (sulphamate sulphohydrolase) (N-SULFOGLUCOSAMINE-SULFOHYDROLASE-RXN), EC 3.10.1.1
   N-sulfo-D-glucosamine + H2O => GLUM + Sulfate

5. heparin eliminase (4.2.2.7-RXN), EC 4.2.2.7
   HEPARIN => n CPD-17701
   Evidence: PMID 8702264